Thiamine metabolism in an organism or community that the file does not name
Subsystem of HOT1A3_ProkkaAnnotation_gapfill_model_SEED_model (wosnat/HOT1A3-model), a genome-scale metabolic model of an organism or community that the file does not name. It holds 8 reactions and 7 genes.
The model file names no subsystems; reactions are grouped by the subsystem or pathway that their identifiers have in BiGG, VMH, KEGG or MetaCyc, so a group may be only a fragment of its pathway.

1. L-cysteine:[ThiI] sulfurtransferase (rxn07292_c0), EC 2.8.1.7
   L-Cysteine + C15811 <-> L-Alanine + C15812  (cytosol_0)
   Genes: ACZ81_RS13535 or ACZ81_RS13515

2. 1-Deoxy-D-xylulose-5-phosphate pyruvate-lyase (carboxylating) (rxn03909_c0), EC 2.2.1.7
   Pyruvate + H+ + Glyceraldehyde3-phosphate -> CO2 + 1-deoxy-D-xylulose5-phosphate  (cytosol_0)
   Genes: ACZ81_RS13000

3. ATP:thiamine phosphotransferase (rxn01538_c0), EC 2.7.1.89
   ATP + Thiamin -> ADP + H+ + Thiamine phosphate  (cytosol_0)
   Genes: ACZ81_RS05615

4. ATP:thiamin-phosphate phosphotransferase (rxn00438_c0), EC 2.7.4.16
   ATP + H+ + Thiamine phosphate -> ADP + TPP  (cytosol_0)
   Genes: ACZ81_RS13015

5. thiC gene name (rxn20643_c0), EC 4.1.99.17
   S-Adenosyl-L-methionine + AIR <-> Formate + L-Methionine + H+ + CO + 4-Amino-5-phosphomethyl-2-methylpyrimidine + 5'-Deoxyadenosine  (cytosol_0)
   Genes: ACZ81_RS00500

6. ATP:4-amino-2-methyl-5-phosphomethylpyrimidine phosphotransferase (rxn03108_c0), EC 2.7.4.7
   4-Amino-5-phosphomethyl-2-methylpyrimidine + ATP + H+ -> ADP + 4-Amino-2-methyl-5-diphosphomethylpyrimidine  (cytosol_0)
   Genes: unknown gene

7. 2 methyl 4 amino 5 hydroxymethylpyrimidine diphosphate 4 methyl 5 2 phosphoethyl thiazole 2 methyl 4 aminopyridine 5 methenyltransferase (rxn02305_c0), EC 2.5.1.3
   4-Methyl-5--2-phosphoethyl-thiazole + 4-Amino-2-methyl-5-diphosphomethylpyrimidine -> PPi + Thiamine phosphate  (cytosol_0)
   Genes: ACZ81_RS00495

8. thiamine phosphate diphosphorylase (rxn23042_c0), EC 2.5.1.3
   2 H+ + 4-Amino-2-methyl-5-diphosphomethylpyrimidine + 2-(2-Carboxy-4-methylthiazol-5-yl)ethyl phosphate -> CO2 + PPi + Thiamine phosphate  (cytosol_0)
   Genes: ACZ81_RS00495